Alanine and aspartate metabolism in Streptococcus agalactiae MRI Z1 038
Subsystem of AGORA2 Streptococcus agalactiae MRI Z1 038, a genome-scale metabolic model of Streptococcus agalactiae MRI Z1 038, version 2.01. It holds 8 reactions and 13 genes.

- L-alanine ⇌ D-alanine in the cytosol. Alanine Racemase (EC 5.1.1.1), encoded by WP_000369171.1 or WP_000625941.1 or SAG0145_RS211430. Rhea 20252; KEGG R00401; MetaNetX MNXR95693.
- 2 D-alanine + ATP → ADP + D-Alanyl-D-alanine + H+ + phosphate in the cytosol. D-alanine--D-alanine ligase (EC 6.3.2.4), no gene assigned. MetaNetX MNXR614.
- N-acetyl-L-aspartate(2-) + H2O → Acetate + L-aspartate in the cytosol. N-Acetyl-L-Aspartate Amidohydrolase (EC 3.5.1.15), encoded by SAG0145_RS211480. MetaNetX MNXR101806.
- L-aspartate + ATP + L-citrulline → AMP + N(omega)-(L-Arginino)succinate + H+ + Diphosphate in the cytosol. Argininosuccinate Synthase (EC 6.3.4.5), encoded by WP_021075626.1 or SAG0145_RS218305. Rhea 10935; KEGG R01954; MetaNetX MNXR95949.
- N(omega)-(L-Arginino)succinate ⇌ L-arginine + Fumarate in the cytosol. Argininosuccinate Lyase (EC 4.3.2.1), encoded by WP_000164574.1 or SAG0145_RS218300. Rhea 24023; KEGG R01086; MetaNetX MNXR95948.
- L-aspartate + ATP + Ammonium → AMP + L-asparagine + H+ + Diphosphate in the cytosol. asparagine synthetase (EC 6.3.1.1), encoded by SAG0145_RS217485. MetaNetX MNXR81756.
- L-asparagine + H2O → L-aspartate + Ammonium in the cytosol. L-Asparagine Amidohydrolase / Cyanoamino Acid Metabolism / Nitrogen Metabolism Ec:3.5.1.1 Ec:3.5.1.38, encoded by WP_000723059.1 or SAG0145_RS211455. MetaNetX MNXR81754.
- 2-Oxoglutarate + L-aspartate ⇌ L-glutamate + Oxaloacetate in the cytosol. Aspartate Transaminase (EC 2.6.1.1), encoded by SAG0145_RS217850 or QOR44_RS02875. Rhea 21827; KEGG R00355; MetaNetX MNXR96079.

Genes: WP_000369171.1, WP_000625941.1, SAG0145_RS211430, WP_000164574.1, SAG0145_RS218300, WP_021075626.1, SAG0145_RS218305, SAG0145_RS217485, SAG0145_RS217850, QOR44_RS02875, SAG0145_RS211480, WP_000723059.1, SAG0145_RS211455